One subsystem of bin24.fa_assembly.RAST.mdl (vicru93/Community-scale-metabolic-modelling-in-AD), a genome-scale metabolic model of an organism or community that the file does not name: 4 reactions and 6 genes.
The model file names no subsystems; reactions are grouped by the subsystem or pathway that their identifiers have in BiGG, VMH, KEGG or MetaCyc, so a group may be only a fragment of its pathway.

1. pyridoxine 5'-phosphate synthase, EC 2.6.99.2
   1-deoxy-D-xylulose5-phosphate + 3-Amino-2-oxopropyl phosphate => 2 H2O + Phosphate + H+ + Pyridoxine phosphate  (cytosol)
   Genes: bin24.fa_assembly.RAST.CDS.2174_mRNA and bin24.fa_assembly.RAST.CDS.2174

2. NAD-dependent threonine 4-phosphate dehydrogenase, EC 1.1.1.262
   NAD + 4-(Phosphonooxy)-threonine <=> NADH + H+ + 2-Amino-3-oxo-4-phosphonooxybutyrate  (cytosol)
   Genes: bin24.fa_assembly.RAST.CDS.1868_mRNA and bin24.fa_assembly.RAST.CDS.1868

3. O-Phospho-4-hydroxy-L-threonine phospho-lyase (adding water), EC 4.2.3.1
   H2O + 4-(Phosphonooxy)-threonine => Phosphate + 4-Hydroxy-L-threonine  (cytosol)
   Genes: bin24.fa_assembly.RAST.CDS.1333_mRNA and bin24.fa_assembly.RAST.CDS.1333

4. Pyridoxal 5-phosphate synthase
   L-Glutamine + Glyceraldehyde3-phosphate + D-Ribulose5-phosphate => 3 H2O + Phosphate + Pyridoxal phosphate + L-Glutamate + H+  (cytosol)

Subsystem: Vitamin B6 metabolism